One subsystem of AGORA2 Salmonella enterica subsp enterica serovar Montevideo str 42N, a genome-scale metabolic model of Salmonella enterica subsp enterica serovar Montevideo str 42N, version 2.01: 8 reactions and 12 genes.

1. 2-Dehydro-3-deoxy-L-arabinonate hydro-lyase, EC 4.2.1.43
   2-Dehydro-3-deoxy-L-pentonate => 2,5-Dioxopentanoate + H2O  (cytosol)
   Genes: SEEM42N_RS36320 or WP_000048160.1
   MetaNetX MNXR7131

2. L-ascorbate 6-phosphate lactonase, EC 3.1.1.-
   L-ascorbate-6-phosphate + H2O => 3-keto-L-gulonate-6-phosphate + H+  (cytosol)
   Genes: SEEM42N_RS42800
   MetaNetX MNXR68413

3. galactarate dehydratase, EC 4.2.1.42
   D-Galactarate => 5-Dehydro-4-deoxy-D-glucarate + H2O  (cytosol)
   Genes: (WP_000739135.1 or SEEM42N_RS27080) or (SEEM42N_RS37415 or WP_000822143.1)
   MetaNetX MNXR2498

4. 5-dehydro-4-deoxyglucarate aldolase, EC 4.1.2.20
   5-Dehydro-4-deoxy-D-glucarate => 2-Hydroxy-3-oxopropanoate + Pyruvate  (cytosol)
   Genes: SEEM42N_RS27085
   MetaNetX MNXR2674

5. 2-dehydro-3-deoxyglucarate aldolase (EC 4.1.2.20)
   2-Hydroxy-3-oxopropanoate + Pyruvate <=> 2-Dehydro-3-deoxy-D-glucarate  (cytosol)
   Genes: SEEM42N_RS27085
   MetaNetX MNXR6097

6. glucarate dehydratase, EC 4.2.1.40
   D-glucarate(2-) => 5-Dehydro-4-deoxy-D-glucarate + H2O  (cytosol)
   Genes: SEEM42N_RS32450 or WP_000107109.1 or WP_001607725.1
   MetaNetX MNXR2675

7. D-glucarate hydro-lyase, EC 4.2.1.40
   D-glucarate(2-) => 2-Dehydro-3-deoxy-D-glucarate + H2O  (cytosol)
   Genes: WP_001607725.1 or SEEM42N_RS32450 or WP_000107109.1
   MetaNetX MNXR17798

8. L-Gulono-1,4-lactone lactonohydrolase
   L-gulono-1,4-lactone + H2O <=> L-gulonate + H+  (cytosol)
   Genes: WP_000560525.1

Subsystem: Ascorbate and aldarate metabolism